1144317.0 (lanl/friendlyNets): Methane metabolism
Organism: Acidovorax sp. CF316
6 reactions and 5 genes.
The model file names no subsystems; reactions are grouped by the subsystem or pathway that their identifiers have in BiGG, VMH, KEGG or MetaCyc, so a group may be only a fragment of its pathway.

- D-fructose-6-phosphate + ATP → D-fructose-1,6-bisphosphate + ADP + H+ in the cytosol. ATP:D-fructose-6-phosphate 1-phosphotransferase (EC 2.7.1.11), encoded by EJE53893.1.
- H2O + D-fructose-1,6-bisphosphate → Phosphate + D-fructose-6-phosphate in the cytosol. D-Fructose-1,6-bisphosphate 1-phosphohydrolase (EC 3.1.3.11), encoded by EJE50790.1.
- D-fructose-1,6-bisphosphate ⇌ Glycerone-phosphate + Glyceraldehyde3-phosphate in the cytosol. D-fructose-1,6-bisphosphate D-glyceraldehyde-3-phosphate-lyase (glycerone-phosphate-forming) (EC 4.1.2.13), encoded by EJE50698.1.
- S-(Hydroxymethyl)glutathione + NAD ⇌ S-Formylglutathione + NADH + H+ in the cytosol. S-(hydroxymethyl)glutathione dehydrogenase (EC 1.-.-.-, 1.1.1.284), encoded by EJE48468.1.
- H2O + S-Formylglutathione ⇌ GSH + Formate + H+ in the cytosol. S-Formylglutathione hydrolase (EC 3.1.2.12), encoded by EJE48467.1.
- GSH + Formaldehyde ⇌ S-(Hydroxymethyl)glutathione in the cytosol. S-(hydroxymethyl)glutathione synthase (EC 4.4.1.22), no gene assigned.